AGORA2 Staphylococcus aureus subsp aureus CIGC345D: Purine synthesis
Organism: Staphylococcus aureus subsp aureus CIGC345D
11 reactions and 12 genes.

1. adenylsuccinate lyase, EC 4.3.2.2
   N6-(1,2-Dicarboxyethyl)-AMP ⇌ AMP + Fumarate  (cytosol)
   Genes: DH57_RS15730

2. adenylosuccinate lyase, EC 4.3.2.2
   (S)-2-[5-Amino-1-(5-phospho-D-ribosyl)imidazole-4-carboxamido]succinate ⇌ 5-Amino-1-(5-Phospho-D-ribosyl)imidazole-4-carboxamide + Fumarate  (cytosol)
   Genes: DH57_RS15730

3. Phosphoribosylaminoimidazolecarboxamide Formyltransferase, EC 2.1.2.3
   10-Formyltetrahydrofolate + 5-Amino-1-(5-Phospho-D-ribosyl)imidazole-4-carboxamide ⇌ 5-Formamido-1-(5-phospho-D-ribosyl)imidazole-4-carboxamide + 5,6,7,8-Tetrahydrofolate  (cytosol)
   Genes: 931457.3.1487_12.peg

4. IMP Cyclohydrolase, EC 2.1.2.3, 3.5.4.10
   H2O + IMP ⇌ 5-Formamido-1-(5-phospho-D-ribosyl)imidazole-4-carboxamide  (cytosol)
   Genes: 931457.3.1487_12.peg

5. Glutamine Phosphoribosyldiphosphate Amidotransferase, EC 2.4.2.14
   L-glutamine + H2O + 5-Phospho-alpha-D-ribose 1-diphosphate → L-glutamate + Diphosphate + 5-Phospho-beta-D-ribosylamine  (cytosol)
   Genes: 931457.3.1484.peg

6. phosphoribosylglycinamide synthetase, EC 6.3.4.13
   ATP + Glycine + 5-Phospho-beta-D-ribosylamine → ADP + N1-(5-Phospho-D-ribosyl)glycinamide + H+ + phosphate  (cytosol)
   Genes: 931457.3.1488.peg

7. phosphoribosylglycinamide formyltransferase, irreversible, EC 2.1.2.2
   10-Formyltetrahydrofolate + N1-(5-Phospho-D-ribosyl)glycinamide → N2-Formyl-N1-(5-phospho-D-ribosyl)glycinamide + H+ + 5,6,7,8-Tetrahydrofolate  (cytosol)
   Genes: 931457.3.1486_3.peg

8. Phosphoribosylformylglycinamidine Synthase, EC 6.3.5.3
   ATP + N2-Formyl-N1-(5-phospho-D-ribosyl)glycinamide + L-glutamine + H2O → ADP + 2-(Formamido)-N1-(5-phospho-D-ribosyl)acetamidine + L-glutamate + H+ + phosphate  (cytosol)
   Genes: 931457.3.1481_7.peg or 931457.3.1482_6.peg or 931457.3.1483_5.peg

9. phosphoribosylaminoimidazole synthase, EC 6.3.3.1
   ATP + 2-(Formamido)-N1-(5-phospho-D-ribosyl)acetamidine → ADP + 5-amino-1-(5-phospho-D-ribosyl)imidazole + 2 H+ + phosphate  (cytosol)
   Genes: 931457.3.1485_8.peg

10. Phosphoribosylaminoimidazole carboxylase, EC 4.1.1.21
   5-amino-1-(5-phospho-D-ribosyl)imidazole + ATP + Bicarbonate → 5-amino-1-(5-phospho-D-ribosyl)imidazole-4-carboxylate + ADP + H+ + phosphate  (cytosol)
   Genes: 931457.3.1478_22.peg or 931457.3.1479_9.peg

11. phosphoribosylaminoimidazolesuccinocarboxamide synthase, EC 6.3.2.6
   5-amino-1-(5-phospho-D-ribosyl)imidazole-4-carboxylate + L-aspartate + ATP → (S)-2-[5-Amino-1-(5-phospho-D-ribosyl)imidazole-4-carboxamido]succinate + ADP + H+ + phosphate  (cytosol)
   Genes: 931457.3.1480_10.peg

Genes: DH57_RS15730, 931457.3.1487_12.peg, 931457.3.1478_22.peg, 931457.3.1479_9.peg, 931457.3.1486_3.peg, 931457.3.1484.peg, 931457.3.1488.peg, 931457.3.1485_8.peg, 931457.3.1480_10.peg, 931457.3.1481_7.peg, 931457.3.1482_6.peg, 931457.3.1483_5.peg